One subsystem of ecModel (SysBioChalmers/EnzymeConstrained_humanModels), a genome-scale metabolic model of Homo sapiens: 1270 reactions and 16 genes (part 4 of 6).

653. (reversible) (arm)
   ATP + behenic acid + CoA -> pmet_HMR_0313_REV  (cytosol)
   Genes: ACSL4 or ACSBG1 or ACSL3 or ACSBG2 or SLC27A2 or ACSL1 or ACSL6 or ACSL5 or MEIKIN

654. (reversible) (No1)
   0.0095785 prot_O60488 [extracellular] + pmet_HMR_0313_REV [cytosol] -> AMP [cytosol] + docosanoyl-CoA [cytosol] + PPi [cytosol]
   Genes: ACSL4

655. (reversible) (No2)
   0.0095785 prot_Q96GR2 [extracellular] + pmet_HMR_0313_REV [cytosol] -> AMP [cytosol] + docosanoyl-CoA [cytosol] + PPi [cytosol]
   Genes: ACSBG1

656. (reversible) (No3)
   0.0095785 prot_O95573 [extracellular] + pmet_HMR_0313_REV [cytosol] -> AMP [cytosol] + docosanoyl-CoA [cytosol] + PPi [cytosol]
   Genes: ACSL3

657. (reversible) (No4)
   0.0095785 prot_Q5FVE4 [extracellular] + pmet_HMR_0313_REV [cytosol] -> AMP [cytosol] + docosanoyl-CoA [cytosol] + PPi [cytosol]
   Genes: ACSBG2

658. (reversible) (No5)
   0.0095785 prot_O14975 [extracellular] + pmet_HMR_0313_REV [cytosol] -> AMP [cytosol] + docosanoyl-CoA [cytosol] + PPi [cytosol]
   Genes: SLC27A2

659. (reversible) (No6)
   0.0095785 prot_P33121 [extracellular] + pmet_HMR_0313_REV [cytosol] -> AMP [cytosol] + docosanoyl-CoA [cytosol] + PPi [cytosol]
   Genes: ACSL1

660. (reversible) (No7)
   0.0095785 prot_Q9UKU0 [extracellular] + pmet_HMR_0313_REV [cytosol] -> AMP [cytosol] + docosanoyl-CoA [cytosol] + PPi [cytosol]
   Genes: ACSL6

661. (reversible) (No8)
   0.0095785 prot_Q9ULC5 [extracellular] + pmet_HMR_0313_REV [cytosol] -> AMP [cytosol] + docosanoyl-CoA [cytosol] + PPi [cytosol]
   Genes: ACSL5

662. (reversible) (No9)
   0.0095785 prot_A0A087WXM9 [extracellular] + pmet_HMR_0313_REV [cytosol] -> AMP [cytosol] + docosanoyl-CoA [cytosol] + PPi [cytosol]
   Genes: MEIKIN

663. (No2)
   0.00023148 prot_Q96GR2 [extracellular] + pmet_HMR_0313 [cytosol] -> ATP [cytosol] + behenic acid [cytosol] + CoA [cytosol]
   Genes: ACSBG1

664. (No3)
   0.00023148 prot_O95573 [extracellular] + pmet_HMR_0313 [cytosol] -> ATP [cytosol] + behenic acid [cytosol] + CoA [cytosol]
   Genes: ACSL3

665. (No4)
   0.00023148 prot_Q5FVE4 [extracellular] + pmet_HMR_0313 [cytosol] -> ATP [cytosol] + behenic acid [cytosol] + CoA [cytosol]
   Genes: ACSBG2

666. (No5)
   0.00023148 prot_O14975 [extracellular] + pmet_HMR_0313 [cytosol] -> ATP [cytosol] + behenic acid [cytosol] + CoA [cytosol]
   Genes: SLC27A2

667. (No6)
   0.00023148 prot_P33121 [extracellular] + pmet_HMR_0313 [cytosol] -> ATP [cytosol] + behenic acid [cytosol] + CoA [cytosol]
   Genes: ACSL1

668. (No7)
   0.00023148 prot_Q9UKU0 [extracellular] + pmet_HMR_0313 [cytosol] -> ATP [cytosol] + behenic acid [cytosol] + CoA [cytosol]
   Genes: ACSL6

669. (No8)
   0.00023148 prot_Q9ULC5 [extracellular] + pmet_HMR_0313 [cytosol] -> ATP [cytosol] + behenic acid [cytosol] + CoA [cytosol]
   Genes: ACSL5

670. (No9)
   0.00023148 prot_A0A087WXM9 [extracellular] + pmet_HMR_0313 [cytosol] -> ATP [cytosol] + behenic acid [cytosol] + CoA [cytosol]
   Genes: MEIKIN

671. (arm)
   (13Z)-docosenoyl-CoA + AMP + PPi -> pmet_HMR_0319  (cytosol)
   Genes: ACSL4 or ACSBG1 or ACSL3 or ACSBG2 or SLC27A2 or ACSL1 or ACSL6 or ACSL5 or MEIKIN

672. (No1)
   0.00023148 prot_O60488 [extracellular] + pmet_HMR_0319 [cytosol] -> ATP [cytosol] + cis-erucic acid [cytosol] + CoA [cytosol]
   Genes: ACSL4

673. (reversible) (arm)
   ATP + cis-erucic acid + CoA -> pmet_HMR_0319_REV  (cytosol)
   Genes: ACSL4 or ACSBG1 or ACSL3 or ACSBG2 or SLC27A2 or ACSL1 or ACSL6 or ACSL5 or MEIKIN

674. (reversible) (No1)
   0.0095785 prot_O60488 [extracellular] + pmet_HMR_0319_REV [cytosol] -> (13Z)-docosenoyl-CoA [cytosol] + AMP [cytosol] + PPi [cytosol]
   Genes: ACSL4

675. (reversible) (No2)
   0.0095785 prot_Q96GR2 [extracellular] + pmet_HMR_0319_REV [cytosol] -> (13Z)-docosenoyl-CoA [cytosol] + AMP [cytosol] + PPi [cytosol]
   Genes: ACSBG1

676. (reversible) (No3)
   0.0095785 prot_O95573 [extracellular] + pmet_HMR_0319_REV [cytosol] -> (13Z)-docosenoyl-CoA [cytosol] + AMP [cytosol] + PPi [cytosol]
   Genes: ACSL3

677. (reversible) (No4)
   0.0095785 prot_Q5FVE4 [extracellular] + pmet_HMR_0319_REV [cytosol] -> (13Z)-docosenoyl-CoA [cytosol] + AMP [cytosol] + PPi [cytosol]
   Genes: ACSBG2

678. (reversible) (No5)
   0.0095785 prot_O14975 [extracellular] + pmet_HMR_0319_REV [cytosol] -> (13Z)-docosenoyl-CoA [cytosol] + AMP [cytosol] + PPi [cytosol]
   Genes: SLC27A2

679. (reversible) (No6)
   0.0095785 prot_P33121 [extracellular] + pmet_HMR_0319_REV [cytosol] -> (13Z)-docosenoyl-CoA [cytosol] + AMP [cytosol] + PPi [cytosol]
   Genes: ACSL1

680. (reversible) (No7)
   0.0095785 prot_Q9UKU0 [extracellular] + pmet_HMR_0319_REV [cytosol] -> (13Z)-docosenoyl-CoA [cytosol] + AMP [cytosol] + PPi [cytosol]
   Genes: ACSL6

681. (reversible) (No8)
   0.0095785 prot_Q9ULC5 [extracellular] + pmet_HMR_0319_REV [cytosol] -> (13Z)-docosenoyl-CoA [cytosol] + AMP [cytosol] + PPi [cytosol]
   Genes: ACSL5

682. (reversible) (No9)
   0.0095785 prot_A0A087WXM9 [extracellular] + pmet_HMR_0319_REV [cytosol] -> (13Z)-docosenoyl-CoA [cytosol] + AMP [cytosol] + PPi [cytosol]
   Genes: MEIKIN

683. (No2)
   0.00023148 prot_Q96GR2 [extracellular] + pmet_HMR_0319 [cytosol] -> ATP [cytosol] + cis-erucic acid [cytosol] + CoA [cytosol]
   Genes: ACSBG1

684. (No3)
   0.00023148 prot_O95573 [extracellular] + pmet_HMR_0319 [cytosol] -> ATP [cytosol] + cis-erucic acid [cytosol] + CoA [cytosol]
   Genes: ACSL3

685. (No4)
   0.00023148 prot_Q5FVE4 [extracellular] + pmet_HMR_0319 [cytosol] -> ATP [cytosol] + cis-erucic acid [cytosol] + CoA [cytosol]
   Genes: ACSBG2

686. (No5)
   0.00023148 prot_O14975 [extracellular] + pmet_HMR_0319 [cytosol] -> ATP [cytosol] + cis-erucic acid [cytosol] + CoA [cytosol]
   Genes: SLC27A2

687. (No6)
   0.00023148 prot_P33121 [extracellular] + pmet_HMR_0319 [cytosol] -> ATP [cytosol] + cis-erucic acid [cytosol] + CoA [cytosol]
   Genes: ACSL1

688. (No7)
   0.00023148 prot_Q9UKU0 [extracellular] + pmet_HMR_0319 [cytosol] -> ATP [cytosol] + cis-erucic acid [cytosol] + CoA [cytosol]
   Genes: ACSL6

689. (No8)
   0.00023148 prot_Q9ULC5 [extracellular] + pmet_HMR_0319 [cytosol] -> ATP [cytosol] + cis-erucic acid [cytosol] + CoA [cytosol]
   Genes: ACSL5

690. (No9)
   0.00023148 prot_A0A087WXM9 [extracellular] + pmet_HMR_0319 [cytosol] -> ATP [cytosol] + cis-erucic acid [cytosol] + CoA [cytosol]
   Genes: MEIKIN

691. (arm)
   (11Z)-docosenoyl-CoA + AMP + PPi -> pmet_HMR_0323  (cytosol)
   Genes: ACSL4 or ACSBG1 or ACSL3 or ACSBG2 or SLC27A2 or ACSL1 or ACSL6 or ACSL5 or MEIKIN

692. (No1)
   0.00023148 prot_O60488 [extracellular] + pmet_HMR_0323 [cytosol] -> ATP [cytosol] + cis-cetoleic acid [cytosol] + CoA [cytosol]
   Genes: ACSL4

693. (reversible) (arm)
   ATP + cis-cetoleic acid + CoA -> pmet_HMR_0323_REV  (cytosol)
   Genes: ACSL4 or ACSBG1 or ACSL3 or ACSBG2 or SLC27A2 or ACSL1 or ACSL6 or ACSL5 or MEIKIN

694. (reversible) (No1)
   0.0095785 prot_O60488 [extracellular] + pmet_HMR_0323_REV [cytosol] -> (11Z)-docosenoyl-CoA [cytosol] + AMP [cytosol] + PPi [cytosol]
   Genes: ACSL4

695. (reversible) (No2)
   0.0095785 prot_Q96GR2 [extracellular] + pmet_HMR_0323_REV [cytosol] -> (11Z)-docosenoyl-CoA [cytosol] + AMP [cytosol] + PPi [cytosol]
   Genes: ACSBG1

696. (reversible) (No3)
   0.0095785 prot_O95573 [extracellular] + pmet_HMR_0323_REV [cytosol] -> (11Z)-docosenoyl-CoA [cytosol] + AMP [cytosol] + PPi [cytosol]
   Genes: ACSL3

697. (reversible) (No4)
   0.0095785 prot_Q5FVE4 [extracellular] + pmet_HMR_0323_REV [cytosol] -> (11Z)-docosenoyl-CoA [cytosol] + AMP [cytosol] + PPi [cytosol]
   Genes: ACSBG2

698. (reversible) (No5)
   0.0095785 prot_O14975 [extracellular] + pmet_HMR_0323_REV [cytosol] -> (11Z)-docosenoyl-CoA [cytosol] + AMP [cytosol] + PPi [cytosol]
   Genes: SLC27A2

699. (reversible) (No6)
   0.0095785 prot_P33121 [extracellular] + pmet_HMR_0323_REV [cytosol] -> (11Z)-docosenoyl-CoA [cytosol] + AMP [cytosol] + PPi [cytosol]
   Genes: ACSL1

700. (reversible) (No7)
   0.0095785 prot_Q9UKU0 [extracellular] + pmet_HMR_0323_REV [cytosol] -> (11Z)-docosenoyl-CoA [cytosol] + AMP [cytosol] + PPi [cytosol]
   Genes: ACSL6

701. (reversible) (No8)
   0.0095785 prot_Q9ULC5 [extracellular] + pmet_HMR_0323_REV [cytosol] -> (11Z)-docosenoyl-CoA [cytosol] + AMP [cytosol] + PPi [cytosol]
   Genes: ACSL5

702. (reversible) (No9)
   0.0095785 prot_A0A087WXM9 [extracellular] + pmet_HMR_0323_REV [cytosol] -> (11Z)-docosenoyl-CoA [cytosol] + AMP [cytosol] + PPi [cytosol]
   Genes: MEIKIN

703. (No2)
   0.00023148 prot_Q96GR2 [extracellular] + pmet_HMR_0323 [cytosol] -> ATP [cytosol] + cis-cetoleic acid [cytosol] + CoA [cytosol]
   Genes: ACSBG1

704. (No3)
   0.00023148 prot_O95573 [extracellular] + pmet_HMR_0323 [cytosol] -> ATP [cytosol] + cis-cetoleic acid [cytosol] + CoA [cytosol]
   Genes: ACSL3

705. (No4)
   0.00023148 prot_Q5FVE4 [extracellular] + pmet_HMR_0323 [cytosol] -> ATP [cytosol] + cis-cetoleic acid [cytosol] + CoA [cytosol]
   Genes: ACSBG2

706. (No5)
   0.00023148 prot_O14975 [extracellular] + pmet_HMR_0323 [cytosol] -> ATP [cytosol] + cis-cetoleic acid [cytosol] + CoA [cytosol]
   Genes: SLC27A2

707. (No6)
   0.00023148 prot_P33121 [extracellular] + pmet_HMR_0323 [cytosol] -> ATP [cytosol] + cis-cetoleic acid [cytosol] + CoA [cytosol]
   Genes: ACSL1

708. (No7)
   0.00023148 prot_Q9UKU0 [extracellular] + pmet_HMR_0323 [cytosol] -> ATP [cytosol] + cis-cetoleic acid [cytosol] + CoA [cytosol]
   Genes: ACSL6

709. (No8)
   0.00023148 prot_Q9ULC5 [extracellular] + pmet_HMR_0323 [cytosol] -> ATP [cytosol] + cis-cetoleic acid [cytosol] + CoA [cytosol]
   Genes: ACSL5

710. (No9)
   0.00023148 prot_A0A087WXM9 [extracellular] + pmet_HMR_0323 [cytosol] -> ATP [cytosol] + cis-cetoleic acid [cytosol] + CoA [cytosol]
   Genes: MEIKIN

711. (arm)
   AMP + PPi + tricosanoyl-CoA -> pmet_HMR_0327  (cytosol)
   Genes: ACSL4 or ACSBG1 or ACSL3 or ACSBG2 or SLC27A2 or ACSL1 or ACSL6 or ACSL5 or MEIKIN

712. (No1)
   0.00023148 prot_O60488 [extracellular] + pmet_HMR_0327 [cytosol] -> ATP [cytosol] + CoA [cytosol] + tricosanoic acid [cytosol]
   Genes: ACSL4

713. (reversible) (arm)
   ATP + CoA + tricosanoic acid -> pmet_HMR_0327_REV  (cytosol)
   Genes: ACSL4 or ACSBG1 or ACSL3 or ACSBG2 or SLC27A2 or ACSL1 or ACSL6 or ACSL5 or MEIKIN

714. (reversible) (No1)
   0.0095785 prot_O60488 [extracellular] + pmet_HMR_0327_REV [cytosol] -> AMP [cytosol] + PPi [cytosol] + tricosanoyl-CoA [cytosol]
   Genes: ACSL4

715. (reversible) (No2)
   0.0095785 prot_Q96GR2 [extracellular] + pmet_HMR_0327_REV [cytosol] -> AMP [cytosol] + PPi [cytosol] + tricosanoyl-CoA [cytosol]
   Genes: ACSBG1

716. (reversible) (No3)
   0.0095785 prot_O95573 [extracellular] + pmet_HMR_0327_REV [cytosol] -> AMP [cytosol] + PPi [cytosol] + tricosanoyl-CoA [cytosol]
   Genes: ACSL3

717. (reversible) (No4)
   0.0095785 prot_Q5FVE4 [extracellular] + pmet_HMR_0327_REV [cytosol] -> AMP [cytosol] + PPi [cytosol] + tricosanoyl-CoA [cytosol]
   Genes: ACSBG2

718. (reversible) (No5)
   0.0095785 prot_O14975 [extracellular] + pmet_HMR_0327_REV [cytosol] -> AMP [cytosol] + PPi [cytosol] + tricosanoyl-CoA [cytosol]
   Genes: SLC27A2

719. (reversible) (No6)
   0.0095785 prot_P33121 [extracellular] + pmet_HMR_0327_REV [cytosol] -> AMP [cytosol] + PPi [cytosol] + tricosanoyl-CoA [cytosol]
   Genes: ACSL1

720. (reversible) (No7)
   0.0095785 prot_Q9UKU0 [extracellular] + pmet_HMR_0327_REV [cytosol] -> AMP [cytosol] + PPi [cytosol] + tricosanoyl-CoA [cytosol]
   Genes: ACSL6

721. (reversible) (No8)
   0.0095785 prot_Q9ULC5 [extracellular] + pmet_HMR_0327_REV [cytosol] -> AMP [cytosol] + PPi [cytosol] + tricosanoyl-CoA [cytosol]
   Genes: ACSL5

722. (reversible) (No9)
   0.0095785 prot_A0A087WXM9 [extracellular] + pmet_HMR_0327_REV [cytosol] -> AMP [cytosol] + PPi [cytosol] + tricosanoyl-CoA [cytosol]
   Genes: MEIKIN

723. (No2)
   0.00023148 prot_Q96GR2 [extracellular] + pmet_HMR_0327 [cytosol] -> ATP [cytosol] + CoA [cytosol] + tricosanoic acid [cytosol]
   Genes: ACSBG1

724. (No3)
   0.00023148 prot_O95573 [extracellular] + pmet_HMR_0327 [cytosol] -> ATP [cytosol] + CoA [cytosol] + tricosanoic acid [cytosol]
   Genes: ACSL3

725. (No4)
   0.00023148 prot_Q5FVE4 [extracellular] + pmet_HMR_0327 [cytosol] -> ATP [cytosol] + CoA [cytosol] + tricosanoic acid [cytosol]
   Genes: ACSBG2

726. (No5)
   0.00023148 prot_O14975 [extracellular] + pmet_HMR_0327 [cytosol] -> ATP [cytosol] + CoA [cytosol] + tricosanoic acid [cytosol]
   Genes: SLC27A2

727. (No6)
   0.00023148 prot_P33121 [extracellular] + pmet_HMR_0327 [cytosol] -> ATP [cytosol] + CoA [cytosol] + tricosanoic acid [cytosol]
   Genes: ACSL1

728. (No7)
   0.00023148 prot_Q9UKU0 [extracellular] + pmet_HMR_0327 [cytosol] -> ATP [cytosol] + CoA [cytosol] + tricosanoic acid [cytosol]
   Genes: ACSL6

729. (No8)
   0.00023148 prot_Q9ULC5 [extracellular] + pmet_HMR_0327 [cytosol] -> ATP [cytosol] + CoA [cytosol] + tricosanoic acid [cytosol]
   Genes: ACSL5

730. (No9)
   0.00023148 prot_A0A087WXM9 [extracellular] + pmet_HMR_0327 [cytosol] -> ATP [cytosol] + CoA [cytosol] + tricosanoic acid [cytosol]
   Genes: MEIKIN

731. (arm)
   AMP + PPi + tetracosanoyl-CoA -> pmet_HMR_0331  (cytosol)
   Genes: ACSL4 or ACSBG1 or ACSL3 or ACSBG2 or SLC27A2 or ACSL1 or ACSL6 or ACSL5 or MEIKIN

732. (No1)
   0.00023148 prot_O60488 [extracellular] + pmet_HMR_0331 [cytosol] -> ATP [cytosol] + CoA [cytosol] + lignocerate [cytosol]
   Genes: ACSL4

733. (reversible) (arm)
   ATP + CoA + lignocerate -> pmet_HMR_0331_REV  (cytosol)
   Genes: ACSL4 or ACSBG1 or ACSL3 or ACSBG2 or SLC27A2 or ACSL1 or ACSL6 or ACSL5 or MEIKIN

734. (reversible) (No1)
   0.0095785 prot_O60488 [extracellular] + pmet_HMR_0331_REV [cytosol] -> AMP [cytosol] + PPi [cytosol] + tetracosanoyl-CoA [cytosol]
   Genes: ACSL4

735. (reversible) (No2)
   0.0095785 prot_Q96GR2 [extracellular] + pmet_HMR_0331_REV [cytosol] -> AMP [cytosol] + PPi [cytosol] + tetracosanoyl-CoA [cytosol]
   Genes: ACSBG1

736. (reversible) (No3)
   0.0095785 prot_O95573 [extracellular] + pmet_HMR_0331_REV [cytosol] -> AMP [cytosol] + PPi [cytosol] + tetracosanoyl-CoA [cytosol]
   Genes: ACSL3

737. (reversible) (No4)
   0.0095785 prot_Q5FVE4 [extracellular] + pmet_HMR_0331_REV [cytosol] -> AMP [cytosol] + PPi [cytosol] + tetracosanoyl-CoA [cytosol]
   Genes: ACSBG2

738. (reversible) (No5)
   0.0095785 prot_O14975 [extracellular] + pmet_HMR_0331_REV [cytosol] -> AMP [cytosol] + PPi [cytosol] + tetracosanoyl-CoA [cytosol]
   Genes: SLC27A2

739. (reversible) (No6)
   0.0095785 prot_P33121 [extracellular] + pmet_HMR_0331_REV [cytosol] -> AMP [cytosol] + PPi [cytosol] + tetracosanoyl-CoA [cytosol]
   Genes: ACSL1

740. (reversible) (No7)
   0.0095785 prot_Q9UKU0 [extracellular] + pmet_HMR_0331_REV [cytosol] -> AMP [cytosol] + PPi [cytosol] + tetracosanoyl-CoA [cytosol]
   Genes: ACSL6

741. (reversible) (No8)
   0.0095785 prot_Q9ULC5 [extracellular] + pmet_HMR_0331_REV [cytosol] -> AMP [cytosol] + PPi [cytosol] + tetracosanoyl-CoA [cytosol]
   Genes: ACSL5

742. (reversible) (No9)
   0.0095785 prot_A0A087WXM9 [extracellular] + pmet_HMR_0331_REV [cytosol] -> AMP [cytosol] + PPi [cytosol] + tetracosanoyl-CoA [cytosol]
   Genes: MEIKIN

743. (No2)
   0.00023148 prot_Q96GR2 [extracellular] + pmet_HMR_0331 [cytosol] -> ATP [cytosol] + CoA [cytosol] + lignocerate [cytosol]
   Genes: ACSBG1

744. (No3)
   0.00023148 prot_O95573 [extracellular] + pmet_HMR_0331 [cytosol] -> ATP [cytosol] + CoA [cytosol] + lignocerate [cytosol]
   Genes: ACSL3

745. (No4)
   0.00023148 prot_Q5FVE4 [extracellular] + pmet_HMR_0331 [cytosol] -> ATP [cytosol] + CoA [cytosol] + lignocerate [cytosol]
   Genes: ACSBG2

746. (No5)
   0.00023148 prot_O14975 [extracellular] + pmet_HMR_0331 [cytosol] -> ATP [cytosol] + CoA [cytosol] + lignocerate [cytosol]
   Genes: SLC27A2

747. (No6)
   0.00023148 prot_P33121 [extracellular] + pmet_HMR_0331 [cytosol] -> ATP [cytosol] + CoA [cytosol] + lignocerate [cytosol]
   Genes: ACSL1

748. (No7)
   0.00023148 prot_Q9UKU0 [extracellular] + pmet_HMR_0331 [cytosol] -> ATP [cytosol] + CoA [cytosol] + lignocerate [cytosol]
   Genes: ACSL6

749. (No8)
   0.00023148 prot_Q9ULC5 [extracellular] + pmet_HMR_0331 [cytosol] -> ATP [cytosol] + CoA [cytosol] + lignocerate [cytosol]
   Genes: ACSL5

750. (No9)
   0.00023148 prot_A0A087WXM9 [extracellular] + pmet_HMR_0331 [cytosol] -> ATP [cytosol] + CoA [cytosol] + lignocerate [cytosol]
   Genes: MEIKIN

751. (arm)
   (15Z)-tetracosenoyl-CoA + AMP + PPi -> pmet_HMR_0337  (cytosol)
   Genes: ACSL4 or ACSBG1 or ACSL3 or ACSBG2 or SLC27A2 or ACSL1 or ACSL6 or ACSL5 or MEIKIN

752. (No1)
   0.00023148 prot_O60488 [extracellular] + pmet_HMR_0337 [cytosol] -> ATP [cytosol] + CoA [cytosol] + nervonic acid [cytosol]
   Genes: ACSL4

753. (reversible) (arm)
   ATP + CoA + nervonic acid -> pmet_HMR_0337_REV  (cytosol)
   Genes: ACSL4 or ACSBG1 or ACSL3 or ACSBG2 or SLC27A2 or ACSL1 or ACSL6 or ACSL5 or MEIKIN

754. (reversible) (No1)
   0.0095785 prot_O60488 [extracellular] + pmet_HMR_0337_REV [cytosol] -> (15Z)-tetracosenoyl-CoA [cytosol] + AMP [cytosol] + PPi [cytosol]
   Genes: ACSL4

755. (reversible) (No2)
   0.0095785 prot_Q96GR2 [extracellular] + pmet_HMR_0337_REV [cytosol] -> (15Z)-tetracosenoyl-CoA [cytosol] + AMP [cytosol] + PPi [cytosol]
   Genes: ACSBG1

756. (reversible) (No3)
   0.0095785 prot_O95573 [extracellular] + pmet_HMR_0337_REV [cytosol] -> (15Z)-tetracosenoyl-CoA [cytosol] + AMP [cytosol] + PPi [cytosol]
   Genes: ACSL3

757. (reversible) (No4)
   0.0095785 prot_Q5FVE4 [extracellular] + pmet_HMR_0337_REV [cytosol] -> (15Z)-tetracosenoyl-CoA [cytosol] + AMP [cytosol] + PPi [cytosol]
   Genes: ACSBG2

758. (reversible) (No5)
   0.0095785 prot_O14975 [extracellular] + pmet_HMR_0337_REV [cytosol] -> (15Z)-tetracosenoyl-CoA [cytosol] + AMP [cytosol] + PPi [cytosol]
   Genes: SLC27A2

759. (reversible) (No6)
   0.0095785 prot_P33121 [extracellular] + pmet_HMR_0337_REV [cytosol] -> (15Z)-tetracosenoyl-CoA [cytosol] + AMP [cytosol] + PPi [cytosol]
   Genes: ACSL1

760. (reversible) (No7)
   0.0095785 prot_Q9UKU0 [extracellular] + pmet_HMR_0337_REV [cytosol] -> (15Z)-tetracosenoyl-CoA [cytosol] + AMP [cytosol] + PPi [cytosol]
   Genes: ACSL6

761. (reversible) (No8)
   0.0095785 prot_Q9ULC5 [extracellular] + pmet_HMR_0337_REV [cytosol] -> (15Z)-tetracosenoyl-CoA [cytosol] + AMP [cytosol] + PPi [cytosol]
   Genes: ACSL5

762. (reversible) (No9)
   0.0095785 prot_A0A087WXM9 [extracellular] + pmet_HMR_0337_REV [cytosol] -> (15Z)-tetracosenoyl-CoA [cytosol] + AMP [cytosol] + PPi [cytosol]
   Genes: MEIKIN

763. (No2)
   0.00023148 prot_Q96GR2 [extracellular] + pmet_HMR_0337 [cytosol] -> ATP [cytosol] + CoA [cytosol] + nervonic acid [cytosol]
   Genes: ACSBG1

764. (No3)
   0.00023148 prot_O95573 [extracellular] + pmet_HMR_0337 [cytosol] -> ATP [cytosol] + CoA [cytosol] + nervonic acid [cytosol]
   Genes: ACSL3

765. (No4)
   0.00023148 prot_Q5FVE4 [extracellular] + pmet_HMR_0337 [cytosol] -> ATP [cytosol] + CoA [cytosol] + nervonic acid [cytosol]
   Genes: ACSBG2

766. (No5)
   0.00023148 prot_O14975 [extracellular] + pmet_HMR_0337 [cytosol] -> ATP [cytosol] + CoA [cytosol] + nervonic acid [cytosol]
   Genes: SLC27A2

767. (No6)
   0.00023148 prot_P33121 [extracellular] + pmet_HMR_0337 [cytosol] -> ATP [cytosol] + CoA [cytosol] + nervonic acid [cytosol]
   Genes: ACSL1

768. (No7)
   0.00023148 prot_Q9UKU0 [extracellular] + pmet_HMR_0337 [cytosol] -> ATP [cytosol] + CoA [cytosol] + nervonic acid [cytosol]
   Genes: ACSL6

769. (No8)
   0.00023148 prot_Q9ULC5 [extracellular] + pmet_HMR_0337 [cytosol] -> ATP [cytosol] + CoA [cytosol] + nervonic acid [cytosol]
   Genes: ACSL5

770. (No9)
   0.00023148 prot_A0A087WXM9 [extracellular] + pmet_HMR_0337 [cytosol] -> ATP [cytosol] + CoA [cytosol] + nervonic acid [cytosol]
   Genes: MEIKIN

771. (arm)
   AMP + hexacosanoyl-CoA + PPi -> pmet_HMR_0341  (cytosol)
   Genes: ACSL4 or ACSBG1 or ACSL3 or ACSBG2 or SLC27A2 or ACSL1 or ACSL6 or ACSL5 or MEIKIN

772. (No1)
   0.00023148 prot_O60488 [extracellular] + pmet_HMR_0341 [cytosol] -> ATP [cytosol] + cerotic acid [cytosol] + CoA [cytosol]
   Genes: ACSL4

773. (reversible) (arm)
   ATP + cerotic acid + CoA -> pmet_HMR_0341_REV  (cytosol)
   Genes: ACSL4 or ACSBG1 or ACSL3 or ACSBG2 or SLC27A2 or ACSL1 or ACSL6 or ACSL5 or MEIKIN

774. (reversible) (No1)
   0.0095785 prot_O60488 [extracellular] + pmet_HMR_0341_REV [cytosol] -> AMP [cytosol] + hexacosanoyl-CoA [cytosol] + PPi [cytosol]
   Genes: ACSL4

775. (reversible) (No2)
   0.0095785 prot_Q96GR2 [extracellular] + pmet_HMR_0341_REV [cytosol] -> AMP [cytosol] + hexacosanoyl-CoA [cytosol] + PPi [cytosol]
   Genes: ACSBG1

776. (reversible) (No3)
   0.0095785 prot_O95573 [extracellular] + pmet_HMR_0341_REV [cytosol] -> AMP [cytosol] + hexacosanoyl-CoA [cytosol] + PPi [cytosol]
   Genes: ACSL3

777. (reversible) (No4)
   0.0095785 prot_Q5FVE4 [extracellular] + pmet_HMR_0341_REV [cytosol] -> AMP [cytosol] + hexacosanoyl-CoA [cytosol] + PPi [cytosol]
   Genes: ACSBG2

778. (reversible) (No5)
   0.0095785 prot_O14975 [extracellular] + pmet_HMR_0341_REV [cytosol] -> AMP [cytosol] + hexacosanoyl-CoA [cytosol] + PPi [cytosol]
   Genes: SLC27A2

779. (reversible) (No6)
   0.0095785 prot_P33121 [extracellular] + pmet_HMR_0341_REV [cytosol] -> AMP [cytosol] + hexacosanoyl-CoA [cytosol] + PPi [cytosol]
   Genes: ACSL1

780. (reversible) (No7)
   0.0095785 prot_Q9UKU0 [extracellular] + pmet_HMR_0341_REV [cytosol] -> AMP [cytosol] + hexacosanoyl-CoA [cytosol] + PPi [cytosol]
   Genes: ACSL6

781. (reversible) (No8)
   0.0095785 prot_Q9ULC5 [extracellular] + pmet_HMR_0341_REV [cytosol] -> AMP [cytosol] + hexacosanoyl-CoA [cytosol] + PPi [cytosol]
   Genes: ACSL5

782. (reversible) (No9)
   0.0095785 prot_A0A087WXM9 [extracellular] + pmet_HMR_0341_REV [cytosol] -> AMP [cytosol] + hexacosanoyl-CoA [cytosol] + PPi [cytosol]
   Genes: MEIKIN

783. (No2)
   0.00023148 prot_Q96GR2 [extracellular] + pmet_HMR_0341 [cytosol] -> ATP [cytosol] + cerotic acid [cytosol] + CoA [cytosol]
   Genes: ACSBG1

784. (No3)
   0.00023148 prot_O95573 [extracellular] + pmet_HMR_0341 [cytosol] -> ATP [cytosol] + cerotic acid [cytosol] + CoA [cytosol]
   Genes: ACSL3

785. (No4)
   0.00023148 prot_Q5FVE4 [extracellular] + pmet_HMR_0341 [cytosol] -> ATP [cytosol] + cerotic acid [cytosol] + CoA [cytosol]
   Genes: ACSBG2

786. (No5)
   0.00023148 prot_O14975 [extracellular] + pmet_HMR_0341 [cytosol] -> ATP [cytosol] + cerotic acid [cytosol] + CoA [cytosol]
   Genes: SLC27A2

787. (No6)
   0.00023148 prot_P33121 [extracellular] + pmet_HMR_0341 [cytosol] -> ATP [cytosol] + cerotic acid [cytosol] + CoA [cytosol]
   Genes: ACSL1

788. (No7)
   0.00023148 prot_Q9UKU0 [extracellular] + pmet_HMR_0341 [cytosol] -> ATP [cytosol] + cerotic acid [cytosol] + CoA [cytosol]
   Genes: ACSL6

789. (No8)
   0.00023148 prot_Q9ULC5 [extracellular] + pmet_HMR_0341 [cytosol] -> ATP [cytosol] + cerotic acid [cytosol] + CoA [cytosol]
   Genes: ACSL5

790. (No9)
   0.00023148 prot_A0A087WXM9 [extracellular] + pmet_HMR_0341 [cytosol] -> ATP [cytosol] + cerotic acid [cytosol] + CoA [cytosol]
   Genes: MEIKIN

791. (arm)
   AMP + hexacosenoyl-CoA + PPi -> pmet_HMR_0345  (cytosol)
   Genes: ACSL4 or ACSBG1 or ACSL3 or ACSBG2 or SLC27A2 or ACSL1 or ACSL6 or ACSL5 or MEIKIN

792. (No1)
   0.00023148 prot_O60488 [extracellular] + pmet_HMR_0345 [cytosol] -> ATP [cytosol] + CoA [cytosol] + ximenic acid [cytosol]
   Genes: ACSL4

793. (reversible) (arm)
   ATP + CoA + ximenic acid -> pmet_HMR_0345_REV  (cytosol)
   Genes: ACSL4 or ACSBG1 or ACSL3 or ACSBG2 or SLC27A2 or ACSL1 or ACSL6 or ACSL5 or MEIKIN

794. (reversible) (No1)
   0.0095785 prot_O60488 [extracellular] + pmet_HMR_0345_REV [cytosol] -> AMP [cytosol] + hexacosenoyl-CoA [cytosol] + PPi [cytosol]
   Genes: ACSL4

795. (reversible) (No2)
   0.0095785 prot_Q96GR2 [extracellular] + pmet_HMR_0345_REV [cytosol] -> AMP [cytosol] + hexacosenoyl-CoA [cytosol] + PPi [cytosol]
   Genes: ACSBG1

796. (reversible) (No3)
   0.0095785 prot_O95573 [extracellular] + pmet_HMR_0345_REV [cytosol] -> AMP [cytosol] + hexacosenoyl-CoA [cytosol] + PPi [cytosol]
   Genes: ACSL3

797. (reversible) (No4)
   0.0095785 prot_Q5FVE4 [extracellular] + pmet_HMR_0345_REV [cytosol] -> AMP [cytosol] + hexacosenoyl-CoA [cytosol] + PPi [cytosol]
   Genes: ACSBG2

798. (reversible) (No5)
   0.0095785 prot_O14975 [extracellular] + pmet_HMR_0345_REV [cytosol] -> AMP [cytosol] + hexacosenoyl-CoA [cytosol] + PPi [cytosol]
   Genes: SLC27A2

799. (reversible) (No6)
   0.0095785 prot_P33121 [extracellular] + pmet_HMR_0345_REV [cytosol] -> AMP [cytosol] + hexacosenoyl-CoA [cytosol] + PPi [cytosol]
   Genes: ACSL1

800. (reversible) (No7)
   0.0095785 prot_Q9UKU0 [extracellular] + pmet_HMR_0345_REV [cytosol] -> AMP [cytosol] + hexacosenoyl-CoA [cytosol] + PPi [cytosol]
   Genes: ACSL6

801. (reversible) (No8)
   0.0095785 prot_Q9ULC5 [extracellular] + pmet_HMR_0345_REV [cytosol] -> AMP [cytosol] + hexacosenoyl-CoA [cytosol] + PPi [cytosol]
   Genes: ACSL5

802. (reversible) (No9)
   0.0095785 prot_A0A087WXM9 [extracellular] + pmet_HMR_0345_REV [cytosol] -> AMP [cytosol] + hexacosenoyl-CoA [cytosol] + PPi [cytosol]
   Genes: MEIKIN

803. (No2)
   0.00023148 prot_Q96GR2 [extracellular] + pmet_HMR_0345 [cytosol] -> ATP [cytosol] + CoA [cytosol] + ximenic acid [cytosol]
   Genes: ACSBG1

804. (No3)
   0.00023148 prot_O95573 [extracellular] + pmet_HMR_0345 [cytosol] -> ATP [cytosol] + CoA [cytosol] + ximenic acid [cytosol]
   Genes: ACSL3

805. (No4)
   0.00023148 prot_Q5FVE4 [extracellular] + pmet_HMR_0345 [cytosol] -> ATP [cytosol] + CoA [cytosol] + ximenic acid [cytosol]
   Genes: ACSBG2

806. (No5)
   0.00023148 prot_O14975 [extracellular] + pmet_HMR_0345 [cytosol] -> ATP [cytosol] + CoA [cytosol] + ximenic acid [cytosol]
   Genes: SLC27A2

807. (No6)
   0.00023148 prot_P33121 [extracellular] + pmet_HMR_0345 [cytosol] -> ATP [cytosol] + CoA [cytosol] + ximenic acid [cytosol]
   Genes: ACSL1

808. (No7)
   0.00023148 prot_Q9UKU0 [extracellular] + pmet_HMR_0345 [cytosol] -> ATP [cytosol] + CoA [cytosol] + ximenic acid [cytosol]
   Genes: ACSL6

809. (No8)
   0.00023148 prot_Q9ULC5 [extracellular] + pmet_HMR_0345 [cytosol] -> ATP [cytosol] + CoA [cytosol] + ximenic acid [cytosol]
   Genes: ACSL5

810. (No9)
   0.00023148 prot_A0A087WXM9 [extracellular] + pmet_HMR_0345 [cytosol] -> ATP [cytosol] + CoA [cytosol] + ximenic acid [cytosol]
   Genes: MEIKIN

811. (arm)
   AMP + linolenoyl-CoA + PPi -> pmet_HMR_0349  (cytosol)
   Genes: ACSL4 or ACSBG1 or ACSL3 or ACSBG2 or SLC27A2 or ACSL1 or ACSL6 or ACSL5 or MEIKIN

812. (No1)
   0.00023148 prot_O60488 [extracellular] + pmet_HMR_0349 [cytosol] -> ATP [cytosol] + CoA [cytosol] + linolenate [cytosol]
   Genes: ACSL4

813. (reversible) (arm)
   ATP + CoA + linolenate -> pmet_HMR_0349_REV  (cytosol)
   Genes: ACSL4 or ACSBG1 or ACSL3 or ACSBG2 or SLC27A2 or ACSL1 or ACSL6 or ACSL5 or MEIKIN

814. (reversible) (No1)
   0.0095785 prot_O60488 [extracellular] + pmet_HMR_0349_REV [cytosol] -> AMP [cytosol] + linolenoyl-CoA [cytosol] + PPi [cytosol]
   Genes: ACSL4

815. (reversible) (No2)
   0.0095785 prot_Q96GR2 [extracellular] + pmet_HMR_0349_REV [cytosol] -> AMP [cytosol] + linolenoyl-CoA [cytosol] + PPi [cytosol]
   Genes: ACSBG1

816. (reversible) (No3)
   0.0095785 prot_O95573 [extracellular] + pmet_HMR_0349_REV [cytosol] -> AMP [cytosol] + linolenoyl-CoA [cytosol] + PPi [cytosol]
   Genes: ACSL3

817. (reversible) (No4)
   0.0095785 prot_Q5FVE4 [extracellular] + pmet_HMR_0349_REV [cytosol] -> AMP [cytosol] + linolenoyl-CoA [cytosol] + PPi [cytosol]
   Genes: ACSBG2

818. (reversible) (No5)
   0.0095785 prot_O14975 [extracellular] + pmet_HMR_0349_REV [cytosol] -> AMP [cytosol] + linolenoyl-CoA [cytosol] + PPi [cytosol]
   Genes: SLC27A2

819. (reversible) (No6)
   0.0095785 prot_P33121 [extracellular] + pmet_HMR_0349_REV [cytosol] -> AMP [cytosol] + linolenoyl-CoA [cytosol] + PPi [cytosol]
   Genes: ACSL1

820. (reversible) (No7)
   0.0095785 prot_Q9UKU0 [extracellular] + pmet_HMR_0349_REV [cytosol] -> AMP [cytosol] + linolenoyl-CoA [cytosol] + PPi [cytosol]
   Genes: ACSL6

821. (reversible) (No8)
   0.0095785 prot_Q9ULC5 [extracellular] + pmet_HMR_0349_REV [cytosol] -> AMP [cytosol] + linolenoyl-CoA [cytosol] + PPi [cytosol]
   Genes: ACSL5

822. (reversible) (No9)
   0.0095785 prot_A0A087WXM9 [extracellular] + pmet_HMR_0349_REV [cytosol] -> AMP [cytosol] + linolenoyl-CoA [cytosol] + PPi [cytosol]
   Genes: MEIKIN

823. (No2)
   0.00023148 prot_Q96GR2 [extracellular] + pmet_HMR_0349 [cytosol] -> ATP [cytosol] + CoA [cytosol] + linolenate [cytosol]
   Genes: ACSBG1

824. (No3)
   0.00023148 prot_O95573 [extracellular] + pmet_HMR_0349 [cytosol] -> ATP [cytosol] + CoA [cytosol] + linolenate [cytosol]
   Genes: ACSL3

825. (No4)
   0.00023148 prot_Q5FVE4 [extracellular] + pmet_HMR_0349 [cytosol] -> ATP [cytosol] + CoA [cytosol] + linolenate [cytosol]
   Genes: ACSBG2

826. (No5)
   0.00023148 prot_O14975 [extracellular] + pmet_HMR_0349 [cytosol] -> ATP [cytosol] + CoA [cytosol] + linolenate [cytosol]
   Genes: SLC27A2

827. (No6)
   0.00023148 prot_P33121 [extracellular] + pmet_HMR_0349 [cytosol] -> ATP [cytosol] + CoA [cytosol] + linolenate [cytosol]
   Genes: ACSL1

828. (No7)
   0.00023148 prot_Q9UKU0 [extracellular] + pmet_HMR_0349 [cytosol] -> ATP [cytosol] + CoA [cytosol] + linolenate [cytosol]
   Genes: ACSL6

829. (No8)
   0.00023148 prot_Q9ULC5 [extracellular] + pmet_HMR_0349 [cytosol] -> ATP [cytosol] + CoA [cytosol] + linolenate [cytosol]
   Genes: ACSL5

830. (No9)
   0.00023148 prot_A0A087WXM9 [extracellular] + pmet_HMR_0349 [cytosol] -> ATP [cytosol] + CoA [cytosol] + linolenate [cytosol]
   Genes: MEIKIN

831. (arm)
   (6Z,9Z,12Z,15Z)-octadecatetraenoyl-CoA + AMP + PPi -> pmet_HMR_0353  (cytosol)
   Genes: ACSL4 or ACSBG1 or ACSL3 or ACSBG2 or SLC27A2 or ACSL1 or ACSL6 or ACSL5 or MEIKIN

832. (No1)
   0.00023148 prot_O60488 [extracellular] + pmet_HMR_0353 [cytosol] -> ATP [cytosol] + CoA [cytosol] + stearidonic acid [cytosol]
   Genes: ACSL4

833. (reversible) (arm)
   ATP + CoA + stearidonic acid -> pmet_HMR_0353_REV  (cytosol)
   Genes: ACSL4 or ACSBG1 or ACSL3 or ACSBG2 or SLC27A2 or ACSL1 or ACSL6 or ACSL5 or MEIKIN

834. (reversible) (No1)
   0.0095785 prot_O60488 [extracellular] + pmet_HMR_0353_REV [cytosol] -> (6Z,9Z,12Z,15Z)-octadecatetraenoyl-CoA [cytosol] + AMP [cytosol] + PPi [cytosol]
   Genes: ACSL4

835. (reversible) (No2)
   0.0095785 prot_Q96GR2 [extracellular] + pmet_HMR_0353_REV [cytosol] -> (6Z,9Z,12Z,15Z)-octadecatetraenoyl-CoA [cytosol] + AMP [cytosol] + PPi [cytosol]
   Genes: ACSBG1

836. (reversible) (No3)
   0.0095785 prot_O95573 [extracellular] + pmet_HMR_0353_REV [cytosol] -> (6Z,9Z,12Z,15Z)-octadecatetraenoyl-CoA [cytosol] + AMP [cytosol] + PPi [cytosol]
   Genes: ACSL3

837. (reversible) (No4)
   0.0095785 prot_Q5FVE4 [extracellular] + pmet_HMR_0353_REV [cytosol] -> (6Z,9Z,12Z,15Z)-octadecatetraenoyl-CoA [cytosol] + AMP [cytosol] + PPi [cytosol]
   Genes: ACSBG2

838. (reversible) (No5)
   0.0095785 prot_O14975 [extracellular] + pmet_HMR_0353_REV [cytosol] -> (6Z,9Z,12Z,15Z)-octadecatetraenoyl-CoA [cytosol] + AMP [cytosol] + PPi [cytosol]
   Genes: SLC27A2

839. (reversible) (No6)
   0.0095785 prot_P33121 [extracellular] + pmet_HMR_0353_REV [cytosol] -> (6Z,9Z,12Z,15Z)-octadecatetraenoyl-CoA [cytosol] + AMP [cytosol] + PPi [cytosol]
   Genes: ACSL1

840. (reversible) (No7)
   0.0095785 prot_Q9UKU0 [extracellular] + pmet_HMR_0353_REV [cytosol] -> (6Z,9Z,12Z,15Z)-octadecatetraenoyl-CoA [cytosol] + AMP [cytosol] + PPi [cytosol]
   Genes: ACSL6

841. (reversible) (No8)
   0.0095785 prot_Q9ULC5 [extracellular] + pmet_HMR_0353_REV [cytosol] -> (6Z,9Z,12Z,15Z)-octadecatetraenoyl-CoA [cytosol] + AMP [cytosol] + PPi [cytosol]
   Genes: ACSL5

842. (reversible) (No9)
   0.0095785 prot_A0A087WXM9 [extracellular] + pmet_HMR_0353_REV [cytosol] -> (6Z,9Z,12Z,15Z)-octadecatetraenoyl-CoA [cytosol] + AMP [cytosol] + PPi [cytosol]
   Genes: MEIKIN

843. (No2)
   0.00023148 prot_Q96GR2 [extracellular] + pmet_HMR_0353 [cytosol] -> ATP [cytosol] + CoA [cytosol] + stearidonic acid [cytosol]
   Genes: ACSBG1

844. (No3)
   0.00023148 prot_O95573 [extracellular] + pmet_HMR_0353 [cytosol] -> ATP [cytosol] + CoA [cytosol] + stearidonic acid [cytosol]
   Genes: ACSL3

845. (No4)
   0.00023148 prot_Q5FVE4 [extracellular] + pmet_HMR_0353 [cytosol] -> ATP [cytosol] + CoA [cytosol] + stearidonic acid [cytosol]
   Genes: ACSBG2

846. (No5)
   0.00023148 prot_O14975 [extracellular] + pmet_HMR_0353 [cytosol] -> ATP [cytosol] + CoA [cytosol] + stearidonic acid [cytosol]
   Genes: SLC27A2

847. (No6)
   0.00023148 prot_P33121 [extracellular] + pmet_HMR_0353 [cytosol] -> ATP [cytosol] + CoA [cytosol] + stearidonic acid [cytosol]
   Genes: ACSL1

848. (No7)
   0.00023148 prot_Q9UKU0 [extracellular] + pmet_HMR_0353 [cytosol] -> ATP [cytosol] + CoA [cytosol] + stearidonic acid [cytosol]
   Genes: ACSL6

849. (No8)
   0.00023148 prot_Q9ULC5 [extracellular] + pmet_HMR_0353 [cytosol] -> ATP [cytosol] + CoA [cytosol] + stearidonic acid [cytosol]
   Genes: ACSL5

850. (No9)
   0.00023148 prot_A0A087WXM9 [extracellular] + pmet_HMR_0353 [cytosol] -> ATP [cytosol] + CoA [cytosol] + stearidonic acid [cytosol]
   Genes: MEIKIN

851. (arm)
   (8Z,11Z,14Z,17Z)-eicosatetraenoyl-CoA + AMP + PPi -> pmet_HMR_0357  (cytosol)
   Genes: ACSL4 or ACSBG1 or ACSL3 or ACSBG2 or SLC27A2 or ACSL1 or ACSL6 or ACSL5 or MEIKIN

852. (No1)
   0.00023148 prot_O60488 [extracellular] + pmet_HMR_0357 [cytosol] -> ATP [cytosol] + CoA [cytosol] + omega-3-arachidonic acid [cytosol]
   Genes: ACSL4

853. (reversible) (arm)
   ATP + CoA + omega-3-arachidonic acid -> pmet_HMR_0357_REV  (cytosol)
   Genes: ACSL4 or ACSBG1 or ACSL3 or ACSBG2 or SLC27A2 or ACSL1 or ACSL6 or ACSL5 or MEIKIN

854. (reversible) (No1)
   0.0095785 prot_O60488 [extracellular] + pmet_HMR_0357_REV [cytosol] -> (8Z,11Z,14Z,17Z)-eicosatetraenoyl-CoA [cytosol] + AMP [cytosol] + PPi [cytosol]
   Genes: ACSL4

855. (reversible) (No2)
   0.0095785 prot_Q96GR2 [extracellular] + pmet_HMR_0357_REV [cytosol] -> (8Z,11Z,14Z,17Z)-eicosatetraenoyl-CoA [cytosol] + AMP [cytosol] + PPi [cytosol]
   Genes: ACSBG1

856. (reversible) (No3)
   0.0095785 prot_O95573 [extracellular] + pmet_HMR_0357_REV [cytosol] -> (8Z,11Z,14Z,17Z)-eicosatetraenoyl-CoA [cytosol] + AMP [cytosol] + PPi [cytosol]
   Genes: ACSL3

857. (reversible) (No4)
   0.0095785 prot_Q5FVE4 [extracellular] + pmet_HMR_0357_REV [cytosol] -> (8Z,11Z,14Z,17Z)-eicosatetraenoyl-CoA [cytosol] + AMP [cytosol] + PPi [cytosol]
   Genes: ACSBG2

858. (reversible) (No5)
   0.0095785 prot_O14975 [extracellular] + pmet_HMR_0357_REV [cytosol] -> (8Z,11Z,14Z,17Z)-eicosatetraenoyl-CoA [cytosol] + AMP [cytosol] + PPi [cytosol]
   Genes: SLC27A2

859. (reversible) (No6)
   0.0095785 prot_P33121 [extracellular] + pmet_HMR_0357_REV [cytosol] -> (8Z,11Z,14Z,17Z)-eicosatetraenoyl-CoA [cytosol] + AMP [cytosol] + PPi [cytosol]
   Genes: ACSL1

860. (reversible) (No7)
   0.0095785 prot_Q9UKU0 [extracellular] + pmet_HMR_0357_REV [cytosol] -> (8Z,11Z,14Z,17Z)-eicosatetraenoyl-CoA [cytosol] + AMP [cytosol] + PPi [cytosol]
   Genes: ACSL6

861. (reversible) (No8)
   0.0095785 prot_Q9ULC5 [extracellular] + pmet_HMR_0357_REV [cytosol] -> (8Z,11Z,14Z,17Z)-eicosatetraenoyl-CoA [cytosol] + AMP [cytosol] + PPi [cytosol]
   Genes: ACSL5

862. (reversible) (No9)
   0.0095785 prot_A0A087WXM9 [extracellular] + pmet_HMR_0357_REV [cytosol] -> (8Z,11Z,14Z,17Z)-eicosatetraenoyl-CoA [cytosol] + AMP [cytosol] + PPi [cytosol]
   Genes: MEIKIN

863. (No2)
   0.00023148 prot_Q96GR2 [extracellular] + pmet_HMR_0357 [cytosol] -> ATP [cytosol] + CoA [cytosol] + omega-3-arachidonic acid [cytosol]
   Genes: ACSBG1

864. (No3)
   0.00023148 prot_O95573 [extracellular] + pmet_HMR_0357 [cytosol] -> ATP [cytosol] + CoA [cytosol] + omega-3-arachidonic acid [cytosol]
   Genes: ACSL3

865. (No4)
   0.00023148 prot_Q5FVE4 [extracellular] + pmet_HMR_0357 [cytosol] -> ATP [cytosol] + CoA [cytosol] + omega-3-arachidonic acid [cytosol]
   Genes: ACSBG2

866. (No5)
   0.00023148 prot_O14975 [extracellular] + pmet_HMR_0357 [cytosol] -> ATP [cytosol] + CoA [cytosol] + omega-3-arachidonic acid [cytosol]
   Genes: SLC27A2

867. (No6)
   0.00023148 prot_P33121 [extracellular] + pmet_HMR_0357 [cytosol] -> ATP [cytosol] + CoA [cytosol] + omega-3-arachidonic acid [cytosol]
   Genes: ACSL1

Subsystem: Fatty acid activation (cytosolic)